Valine, leucine and isoleucine metabolism in Saccharomyces cerevisiae S288C
Subsystem of The Consensus Genome-Scale Metabolic Model of Yeast (hongzhonglu/digital_cell_course), a genome-scale metabolic model of Saccharomyces cerevisiae S288C. It holds 22 reactions and 11 genes.

reaction | equation | compartment | EC | gene rule | PMID
2-aceto-2-hydroxybutanoate synthase | 2-oxobutanoate + H+ + pyruvate => (S)-2-acetyl-2-hydroxybutanoate + carbon dioxide | mitochondrion | 2.2.1.6 | (ILV6 [YCL009C] and ILV2 [YMR108W]) or ILV2 [YMR108W] | 8972574
ketol-acid reductoisomerase (2-aceto-2-hydroxybutanoate) | (S)-2-acetyl-2-hydroxybutanoate + H+ + NADPH => (2R,3R)-2,3-dihydroxy-3-methylpentanoate + NADP(+) | mitochondrion | 1.1.1.86 | ILV5 [YLR355C] | 3027658
dihydroxy-acid dehydratase (2,3-dihydroxy-3-methylpentanoate) | (2R,3R)-2,3-dihydroxy-3-methylpentanoate => (S)-3-methyl-2-oxopentanoate + H2O | mitochondrion | 4.2.1.9 | ILV3 [YJR016C] | 14576278
isoleucine transaminase | 2-oxoglutarate + L-isoleucine <=> (S)-3-methyl-2-oxopentanoate + L-glutamate | mitochondrion | 2.6.1.42 | BAT1 [YHR208W] | 8798704
leucine transaminase | 2-oxoglutarate + L-leucine <=> 4-methyl-2-oxopentanoate + L-glutamate | mitochondrion | 2.6.1.42 | BAT1 [YHR208W] | 8798704
valine transaminase, mitochondiral | 2-oxoglutarate + L-valine <=> 3-methyl-2-oxobutanoate + L-glutamate | mitochondrion | 2.6.1.42 | BAT1 [YHR208W] | 9748245
2-isopropylmalate synthase | 3-methyl-2-oxobutanoate + acetyl-CoA + H2O => 2-isopropylmalate + coenzyme A + H+ | mitochondrion | 2.3.3.13 | LEU4 [YNL104C] | 6090272
2-oxo-4-methyl-3-carboxypentanoate decarboxylation | (2S)-2-isopropyl-3-oxosuccinate + H+ => 4-methyl-2-oxopentanoate + carbon dioxide | mitochondrion | 2.6.1.42 | - | -
3-isopropylmalate dehydratase | (2R,3S)-3-isopropylmalate <=> 2-isopropylmaleic acid + H2O | cytoplasm | 4.2.1.33 | LEU1 [YGL009C] | 3071717
2-isopropylmalate hydratase | 2-isopropylmaleic acid + H2O <=> 2-isopropylmalate | cytoplasm | 4.2.1.33 | LEU1 [YGL009C] | 3071717
3-isopropylmalate dehydrogenase | (2R,3S)-3-isopropylmalate + NAD => (2S)-2-isopropyl-3-oxosuccinate + H+ + NADH | cytoplasm | 1.1.1.85 | LEU2 [YCL018W] | 6297759
2-oxo-4-methyl-3-carboxypentanoate decarboxylation | (2S)-2-isopropyl-3-oxosuccinate + H+ => 4-methyl-2-oxopentanoate + carbon dioxide | cytoplasm | 2.6.1.42 | - | -
leucine transaminase | 2-oxoglutarate + L-leucine <=> 4-methyl-2-oxopentanoate + L-glutamate | cytoplasm | 2.6.1.42 | BAT2 [YJR148W] | 9748245
isoleucine transaminase | 2-oxoglutarate + L-isoleucine <=> (S)-3-methyl-2-oxopentanoate + L-glutamate | cytoplasm | 2.6.1.42 | BAT2 [YJR148W] | 8798704
valine transaminase | 2-oxoglutarate + L-valine <=> 3-methyl-2-oxobutanoate + L-glutamate | cytoplasm | 2.6.1.42 | BAT2 [YJR148W] | 9748245
2-isopropylmalate synthase | 3-methyl-2-oxobutanoate + acetyl-CoA + H2O => 2-isopropylmalate + coenzyme A + H+ | cytoplasm | 2.3.3.13 | LEU4 [YNL104C] or LEU9 [YOR108W] | 6090272
acetolactate synthase | H+ + 2 pyruvate => 2-acetyllactic acid + carbon dioxide | mitochondrion | 2.2.1.6 | (ILV6 [YCL009C] and ILV2 [YMR108W]) or ILV2 [YMR108W] | 8972574
acetohydroxy acid isomeroreductase | 2-acetyllactic acid + H+ + NADPH => (R)-2,3-dihydroxy-3-methylbutanoate + NADP(+) | mitochondrion | 1.1.1.86 | ILV5 [YLR355C] | 8972574
dihydroxy-acid dehydratase (2,3-dihydroxy-3-methylbutanoate) | (R)-2,3-dihydroxy-3-methylbutanoate => 3-methyl-2-oxobutanoate + H2O | mitochondrion | 4.2.1.9 | ILV3 [YJR016C] | 14576278
3-Hydroxy-2-methylpropanoyl-CoA hydrolase | H2O + 3-hydroxy-2-methylpropanoyl-CoA => coenzyme A + H+ + 3-hydroxy-2-methylpropanoate | mitochondrion | 3.1.2.4 | EHD3 [YDR036C] | -
(2R,3S)-3-methylmalate:NAD+ oxidoreductase | NAD + (2R,3S)-3-methylmalate => 2-oxobutanoate + carbon dioxide + NADH | cytoplasm | 1.1.1.-, 1.1.1.85 | - | -
(S)-3-hydroxyisobutyryl-CoA hydrolase | H2O + 3-hydroxyisobutyryl-CoA <=> coenzyme A + H+ + 3-hydroxyisobutyrate | mitochondrion | 3.1.2.4 | EHD3 [YDR036C] | -